Pantothenate and CoA biosynthesis in Methylacidiphilum infernorum V4
Subsystem of KBase model GCF_000019665.1, a genome-scale metabolic model of Methylacidiphilum infernorum V4. It holds 10 reactions and 10 genes.
The model file names no subsystems; reactions are grouped by the subsystem or pathway that their identifiers have in BiGG, VMH, KEGG or MetaCyc, so a group may be only a fragment of its pathway.

reaction | equation | compartment | EC | gene rule | PMID
rxn06023_c0: CoA:apo-[acyl-carrier-protein] pantetheinephosphotransferase | CoA + apo-ACP <=> Adenosine 3-5-bisphosphate + ACP | cytosol | 2.7.8.-, 2.7.8.7 | MINF_RS03410 | -
rxn12510_c0: ATP:pantothenate 4'-phosphotransferase | ATP + PAN <=> ADP + H+ + 4-phosphopantothenate | cytosol | 2.7.1.33 | MINF_RS07545 | -
rxn09177_c0: (R)-4'-Phosphopantothenate:L-cysteine ligase | CTP + L-Cysteine + 4-phosphopantothenate => PPi + CMP + 2 H+ + (R)-4'-Phosphopantothenoyl-L-cysteine | cytosol | 6.3.2.5 | - | -
rxn02341_c0: N-[(R)-4'-Phosphopantothenoyl]-L-cysteine carboxy-lyase | H+ + (R)-4'-Phosphopantothenoyl-L-cysteine => CO2 + Phosphopantetheine | cytosol | 4.1.1.36 | MINF_RS08965 | -
rxn02175_c0: ATP:pantetheine-4'-phosphate adenylyltransferase | ATP + Phosphopantetheine <=> PPi + Dephospho-CoA | cytosol | 2.7.7.3 | MINF_RS01910 | -
rxn00100_c0: ATP:dephospho-CoA 3'-phosphotransferase | ATP + Dephospho-CoA => ADP + CoA + H+ | cytosol | 2.7.1.24 | MINF_RS02000 | -
rxn01790_c0: (R)-Pantoate:NADP+ 2-oxidoreductase | NADP + Pantoate <=> NADPH + H+ + 2-Dehydropantoate | cytosol | 1.1.1.169 | (MINF_RS07340 and MINF_RS07710) or MINF_RS01065 | -
rxn00912_c0: 5,10-Methylenetetrahydrofolate:3-methyl-2-oxobutanoate hydroxymethyltransferase | H2O + 3-Methyl-2-oxobutanoate + 5-10-Methylenetetrahydrofolate <=> Tetrahydrofolate + 2-Dehydropantoate | cytosol | 2.1.2.11 | MINF_RS01535 | -
rxn02186_c0: 2,3-Dihydroxy-3-methylbutanoate:NADP+ oxidoreductase (isomerizing) | NADPH + H+ + ALCTT <=> NADP + 2,3-Dihydroxy-isovalerate | cytosol | 1.1.1.86 | MINF_RS07340 and MINF_RS07710 | -
rxn00898_c0: 2,3-Dihydroxy-3-methylbutanoate hydro-lyase | 2,3-Dihydroxy-isovalerate => H2O + 3-Methyl-2-oxobutanoate | cytosol | 4.2.1.9 | MINF_RS09945 | -

Genes: MINF_RS09945, MINF_RS02000, MINF_RS01910, MINF_RS03410, MINF_RS07545, MINF_RS07340, MINF_RS07710, MINF_RS01065, MINF_RS01535, MINF_RS08965